. (ModelSEED/MicrobiomeNotebooks): Alanine, aspartate and glutamate metabolism
Organism: Ruminococcus bromii
14 reactions and 18 genes.
The model file names no subsystems; reactions are grouped by the subsystem or pathway that their identifiers have in BiGG, VMH, KEGG or MetaCyc, so a group may be only a fragment of its pathway.

1. Carbon-dioxide:ammonia ligase (ADP-forming,carbamate-phosphorylating) (rxn00113_c0), EC 6.3.4.16, 6.3.4.16-
   H2O + 2 ATP + CO2 + NH3 -> 2 ADP + Phosphate + 3 H+ + Carbamoylphosphate  (cytosol)
   Genes: GDHELL_04565

2. Succinate-semialdehyde:NAD+ oxidoreductase (rxn00508_c0), EC 1.2.1.16, 1.2.1.24
   4-Oxobutanoate + H2O + NAD -> NADH + Succinate + 2 H+  (cytosol)

3. L-Aspartic acid:oxygen oxidoreductase (deaminating) (rxn00262_c0), EC 1.4.3.16, 1.4.3.2
   H2O + O2 + L-Aspartate -> NH3 + H2O2 + Oxaloacetate  (cytosol)
   Genes: GDHELL_08500

4. L-Aspartate:2-oxoglutarate aminotransferase (rxn00260_c0), EC 2.6.1.1
   2-Oxoglutarate + L-Aspartate <-> L-Glutamate + Oxaloacetate  (cytosol)
   Genes: GDHELL_00275 or GDHELL_00585 or GDHELL_05755

5. L-glutamine:D-fructose-6-phosphate isomerase (deaminating) (rxn00555_c0), EC 2.6.1.16
   L-Glutamine + D-fructose-6-phosphate <-> L-Glutamate + D-Glucosamine phosphate  (cytosol)
   Genes: GDHELL_06835

6. L-Glutamate:ammonia ligase (ADP-forming) (rxn00187_c0), EC 6.3.1.2
   ATP + NH3 + L-Glutamate -> ADP + Phosphate + L-Glutamine + H+  (cytosol)
   Genes: GDHELL_04295 or GDHELL_04295

7. L-aspartate:L-glutamine amido-ligase (AMP-forming) (rxn00416_c0), EC 6.3.5.4
   H2O + ATP + L-Aspartate + L-Glutamine -> PPi + AMP + L-Glutamate + 2 H+ + L-Asparagine  (cytosol)
   Genes: GDHELL_06680 or GDHELL_09955

8. L-Glutamate:NADP+ oxidoreductase (deaminating) (rxn00184_c0), EC 1.4.1.3, 1.4.1.4
   H2O + NADP + L-Glutamate <-> NADPH + NH3 + 2-Oxoglutarate + H+  (cytosol)
   Genes: GDHELL_01685 or GDHELL_04305 or GDHELL_04300

9. L-Glutamate:NADP+ oxidoreductase (transaminating) (rxn00085_c0), EC 1.4.1.13
   NADP + 2 L-Glutamate <-> NADPH + 2-Oxoglutarate + L-Glutamine + H+  (cytosol)
   Genes: GDHELL_04300 and GDHELL_04305

10. L-Glutamine amidohydrolase (rxn00189_c0), EC 3.5.1.2, 3.5.1.38, 6.3.5.4
   H2O + L-Glutamine -> NH3 + L-Glutamate  (cytosol)
   Genes: GDHELL_04575 and GDHELL_04570 and GDHELL_00570

11. L-Alanine:2-oxoglutarate aminotransferase (rxn00191_c0), EC 2.6.1.2
   Pyruvate + L-Glutamate -> 2-Oxoglutarate + L-Alanine  (cytosol)

12. L-Asparagine amidohydrolase (rxn00342_c0), EC 3.5.1.1, 3.5.1.38
   H2O + L-Asparagine -> NH3 + L-Aspartate  (cytosol)
   Genes: GDHELL_04970

13. L-Citrulline:L-aspartate ligase (AMP-forming) (rxn01434_c0), EC 6.3.4.5
   ATP + L-Aspartate + Citrulline -> PPi + AMP + 2 H+ + L-Argininosuccinate  (cytosol)
   Genes: GDHELL_06450

14. 2-(Nomega-L-arginino)succinate arginine-lyase (fumarate-forming) (rxn00802_c0), EC 4.3.2.1
   L-Argininosuccinate <-> L-Arginine + Fumarate  (cytosol)
   Genes: GDHELL_06455

Genes: GDHELL_08500, GDHELL_06680, GDHELL_09955, GDHELL_06455, GDHELL_06835, GDHELL_04295, GDHELL_04565, GDHELL_04575, GDHELL_04570, GDHELL_00570, GDHELL_01685, GDHELL_04305, GDHELL_04300, GDHELL_00275, GDHELL_00585, GDHELL_05755, GDHELL_06450, GDHELL_04970